One subsystem of AGORA2 Escherichia coli HM65, a genome-scale metabolic model of Escherichia coli HM65, version 2.01: 6 reactions and 8 genes.

1. Carnityl-CoA dehydratse, EC 4.2.1.149
   L-Carnitinyl-CoA <-> crotonobetainyl-CoA + H2O  (cytosol)
   Genes: WP_001560747.1 or HM65_RS11180

2. 2,3-dihydroxybenzoate adenylate synthase, EC 2.7.7.58
   2,3-Dihydroxybenzoate + ATP + H+ -> (2,3-Dihydroxybenzoyl)adenylate + Diphosphate  (cytosol)
   Genes: HM65_RS05040

3. Protein arginine iminohydrolase
   L-Arginyl-Protein + H2O + H+ <-> Ammonium + Protein L-citrulline  (cytosol)
   Genes: HM65_RS12355

4. NADPH protein-disulfide oxidoreductase
   NADP+ + Protein dithiol <-> H+ + NADPH + Protein disulfide  (cytosol)
   Genes: HM65_RS17435

5. triphosphoribosyl-dephospho-CoA synthase
   ATP + Dephospho-CoA + H+ <-> Adenine + 2-(5-triphosphoribosyl)-3-dephospho-CoA  (cytosol)
   Genes: WP_001295473.1 or HM65_RS05680

6. Peptide-methionine thioredoxin-disulfide S-oxidoreductase
   H2O + Peptide-L-methionine + Oxidized thioredoxin <-> Peptide-L-methionine (R)-S-oxide + Reduced thioredoxin  (cytosol)
   Genes: HM65_RS01440

Subsystem: Others